SRR9220536.asm1 (Gibbons-Lab/2021_microbiome_course_data): Aromatic Compounds Degradation, Toluene Pathway
Organism: an organism or community that the file does not name
10 reactions and 1 gene.
The model file names no subsystems; reactions are grouped by the subsystem or pathway that their identifiers have in BiGG, VMH, KEGG or MetaCyc, so a group may be only a fragment of its pathway.

reaction | equation | compartment | EC | gene rule | PMID
PXMO: Toluene monooxygenase  pWW0 | H+ + NADH + O2 + P-methyltoluene → 4-methylbenzyl alcohol + H2O + NAD+ | cytosol | 1.14.13.- | - | -
4MBZALDH: Benzyl alcohol dehydrogenase | 4-methylbenzyl alcohol + NAD+ → P-methylbenzaldehyde + H+ + NADH | cytosol | 1.1.1.21, 1.1.1.90 | - | -
4MBZDH: Benzaldehyde dehydrogenase | P-methylbenzaldehyde + H2O + NAD+ → 2 H+ + NADH + P-toluate | cytosol | 1.2.1.28, 1.2.1.3, 1.2.1.7 | - | -
PTOLDOX: Benzoate 1 2 dioxygenase | H+ + NADH + O2 + P-toluate → Cis-1,2-Dihydroxy-4-methylcyclohexa-3,5-diene-1-carboxylate + NAD+ | cytosol | 1.14.12.-, 1.14.12.10 | - | -
DH4MCHCDH: 1 2 dihydrodihydroxybenzoate dehydrogenase | Cis-1,2-Dihydroxy-4-methylcyclohexa-3,5-diene-1-carboxylate + NAD+ → 4-Methylcatechol + CO2 + NADH | cytosol | 1.3.1.67 | - | -
4MCAT23DOX: Catechol 2 3 dioxygenase | 4-Methylcatechol + O2 → H+ + 2-Hydroxy-5-methyl-cis,cis-muconic semialdehyde | cytosol | 1.13.11.2 | - | -
HMSH2: 2 hydroxymuconic semi aldehyde  p xylene | H2O + 2-Hydroxy-5-methyl-cis,cis-muconic semialdehyde → 2-Hydroxy-cis-hex-2,4-dienoate + Formate + H+ | cytosol | 3.7.1.9 | - | -
OP4ENH2: 2 oxopent 4 enoate hydratase p xylene | 2-Hydroxy-cis-hex-2,4-dienoate + H2O → 4-Hydroxy-2-oxohexanoic acid | cytosol | 4.2.1.132, 4.2.1.80 | - | -
HOPNTAL2: 4-hydroxy-2-oxopentanoate aldolase(p-xylene) | 4-Hydroxy-2-oxohexanoic acid → Propanal + Pyruvate | cytosol | 4.1.2.n4, 4.1.3.39, 4.1.3.43 | k141_192_135 | -
XMO: Toluene monooxygenase  pWW0 | H+ + NADH + O2 + Toluene → Benzyl alcohol + H2O + NAD+ | cytosol | 1.14.13, 1.14.13. | - | -